One subsystem of AGORA2 Rhodococcus equi ATCC 33707, a genome-scale metabolic model of Rhodococcus equi ATCC 33707, version 2.01: 165 reactions and 114 genes.

1. Demand for ATP, Cytosolic
   ATP + H2O -> ADP + H+ + phosphate  (cytosol)
   MetaNetX MNXR892

2. DNA replication
   -> DNA replication  (cytosol)
   Genes: (g.26854.CDS.3554) and (g.26854.CDS.1035) and (g.26854.CDS.4478) and (g.26854.CDS.4039) and (g.26854.CDS.731) and (g.26854.CDS.1071) and (g.26854.CDS.3384) and (g.26854.CDS.2567) and (g.26854.CDS.640) and (g.26854.CDS.4381) and (g.26854.CDS.4106) and (g.26854.CDS.2658) and (g.26854.CDS.4341) and (g.26854.CDS.3816 or g.26854.CDS.1579) and (g.26854.CDS.825 or g.26854.CDS.3750) and (g.26854.CDS.4456) and (g.26854.CDS.1524 or g.26854.CDS.769)

3. Protein biosynthesis
   -> Protein biosynthesis  (cytosol)
   Genes: (g.26854.CDS.1414) and (g.26854.CDS.2056) and (g.26854.CDS.963) and (g.26854.CDS.2775) and (g.26854.CDS.4357) and (g.26854.CDS.1932) and (g.26854.CDS.652) and (g.26854.CDS.2073) and (g.26854.CDS.2670) and (g.26854.CDS.2588) and (g.26854.CDS.3352 or g.26854.CDS.1570) and (g.26854.CDS.2155) and (g.26854.CDS.4036) and (g.26854.CDS.1141) and (g.26854.CDS.368) and (g.26854.CDS.2751) and (g.26854.CDS.2268) and (g.26854.CDS.449) and (g.26854.CDS.2979) and (g.26854.CDS.2712) and (g.26854.CDS.2654) and (g.26854.CDS.2358) and (g.26854.CDS.2152) and (g.26854.CDS.2878) and (g.26854.CDS.2704) and (g.26854.CDS.717) and (g.26854.CDS.207) and (g.26854.CDS.2627) and (g.26854.CDS.3780 or g.26854.CDS.3211) and (g.26854.CDS.2578) and (g.26854.CDS.1878) and (g.26854.CDS.3581) and (g.26854.CDS.2678) and (g.26854.CDS.3462) and (g.26854.CDS.3226 or g.26854.CDS.3499 or g.26854.CDS.3487 or g.26854.CDS.4476 or g.26854.CDS.2379) and (g.26854.CDS.1653) and (g.26854.CDS.1209) and (g.26854.CDS.1945) and (g.26854.CDS.1984) and (g.26854.CDS.1170) and (g.26854.CDS.2336) and (g.26854.CDS.2738) and (g.26854.CDS.4428) and (g.26854.CDS.2904) and (g.26854.CDS.2565) and (g.26854.CDS.3083) and (g.26854.CDS.2303 or g.26854.CDS.3824) and (g.26854.CDS.2005) and (g.26854.CDS.2503) and (g.26854.CDS.4143) and (g.26854.CDS.2360) and (g.26854.CDS.4140) and (g.26854.CDS.1387) and (g.26854.CDS.2607) and (g.26854.CDS.3096 or g.26854.CDS.3087) and (g.26854.CDS.2448) and (g.26854.CDS.700) and (g.26854.CDS.2493) and (g.26854.CDS.2628) and (g.26854.CDS.3707 or g.26854.CDS.2027) and (g.26854.CDS.2295) and (g.26854.CDS.1797) and (g.26854.CDS.822 or g.26854.CDS.3250) and (g.26854.CDS.883 or g.26854.CDS.3220) and (g.26854.CDS.354) and (g.26854.CDS.457) and (g.26854.CDS.4610) and (g.26854.CDS.2191) and (g.26854.CDS.2518) and (g.26854.CDS.2086) and (g.26854.CDS.2476) and (g.26854.CDS.73)

4. RNA transcription
   -> RNA transcription  (cytosol)
   Genes: (g.26854.CDS.4719) and (g.26854.CDS.2576) and (g.26854.CDS.3260) and (g.26854.CDS.3494) and (g.26854.CDS.4532) and (g.26854.CDS.2591) and (g.26854.CDS.2474) and (g.26854.CDS.4191) and (g.26854.CDS.550 or g.26854.CDS.983) and (g.26854.CDS.1748)

Boundary reactions, cytosol, leaves the system: 5-Methylthio-D-ribose; S-Adenosyl-4-methylthio-2-oxobutanoate; Sodium; Biotin; 5-Deoxyadenosine; L-homocysteine; KDO(2)-lipid IV(A) with laurate; teichuronic acid (GlcA + GalNac, 45 repeating unit); [ThiS protein].

Boundary reactions, cytosol, both ways: 4,5-dihydroxy-2,3-pentanedione; Produced biomass; Peptidoglycan polymer (n-1 subunits); Sulfur; Thiocarboxy-[ThiS protein].

Boundary reactions, extracellular space, both ways: 12-Dehydrocholate; 2-Demethylmenaquinone 8; 2-Hydroxyphenylacetate; L-dopa; 3-Dehydrochenodeoxycholate; 3-Dehydrocholate; 3-methyl-2-oxopentanoate; 4-Aminobenzoate; 5-hydroxy-L-tryptophan; 7-Aminoclonazepam; chenodeoxycholate; L-cysteate(1-); Acetate; Acetaldehyde; Adenosylcobalamin; 2-Oxoglutarate; D-alanine; L-alanine; L-alanyl-L-aspartate; L-alanyl-L-glutamine; L-alanyl-L-glutamate; L-alanylglycine; L-alanyl-L-histidine; L-alanyl-L-leucine; L-alanyl-L-threonine; Allantoin; 7-Amino Nitrozepam; arsenite; arsenate; Biotin; butanol; Butyrate; butanesulfonate; benzoate; Benzamide; calcium(2+); Cob(I)alamin; Cob(II)alamin; Cadmium; L-cysteinylglycine; Chloramphenicol; Choline; Cholate; Citrate; Chloride; Carbon dioxide; Co2+; cytosine; Cu2+; Clonazepam; 2,3-dihydroxicinnamic acid; 3-(2,3-Dihydroxyphenyl)propanoate; Dopamine; 2-deoxy-D-ribose; ethanesulfonate; Ethanol; Fe3+; Fumarate; glycolaldehyde; D-glucose; L-glutamine; L-glutamate; Glycine; Glycyl-L-asparagine; Glycyl-L-aspartate; glycine betaine; Glycerol; Glycerol 3-phosphate; Gly-Cys; Glycyl-L-glutamine; Glycyl-L-glutamate; Glycylleucine; Glycyl-L-methionine; Glycylphenylalanine; Glycylproline; Glycyl-L-tyrosine; Reduced glutathione; Guanine; proton; Water; hexanesulfonate; Hg2+; Hypoxanthine; L-isoleucine; Isethionic acid; potassium; L-lactate; L-leucine; Maltose; Maltohexaose; maltotriose; D-Mannose; D-Methionine; L-methionine; L-methionyl-L-alanine; L-Methionine Sulfoxide; magnesium; Mn2+; 3-(n-Morpholino)Propanesulfonic Acid; Menaquinone 8; methanesulfonate; Sodium; Nicotinate; Nitrosochloramphenicol; Ammonium; Nitrite; Nitrate; Nitrazepam, Benzalin, Neozepam; O2; octadecanoate (n-C18:0); oxalate(2-); phenylacetate; Lead; L-phenylalanine; Protoheme; hydrogenphosphate; Pimelate; (R)-Pantothenate; Propionate; Diphosphate; L-proline; Putrescine; Pyridoxamine; Pyridoxal; Pyridoxine; Pyruvate; Ubiquinone-8; D-ribose; Riboflavin; D-serine; L-serine; Siroheme; sulfate; Spermidine; Serotonin; Succinate; sulfoacetate; Taurine; Thiamin; L-tryptophan; Tryptamine; thiosulfate(2-); L-tyrosine; uracil; Urea; L-valine; Zinc.

Subsystem: Exchange/demand reaction